Fatty acid desaturation (even-chain) in Homo sapiens
Subsystem of model (SysBioChalmers/EnzymeConstrained_humanModels), a genome-scale metabolic model of Homo sapiens. It holds 12 reactions and 6 genes.

reaction | equation | compartment | EC | gene rule | PMID
HMR_2281: Stearoyl Coenzyme A 9-Desaturase | H+ + myristoyl-CoA + NADPH + O2 → (9E)-tetradecenoyl-CoA + 2 H2O + NADP+ | cytosol | 1.14.19.1 | SCD or SCD5 | -
HMR_2282: Stearoyl Coenzyme A 9-Desaturase | H+ + myristoyl-CoA + NADPH + O2 → (7Z)-tetradecenoyl-CoA + 2 H2O + NADP+ | cytosol | 1.14.19.1 | SCD or SCD5 | -
HMR_2284: Stearoyl Coenzyme A 9-Desaturase | H+ + myristoyl-CoA + NADPH + O2 → 5-tetradecenoyl-CoA + 2 H2O + NADP+ | cytosol | 1.14.19.1 | SCD or SCD5 | -
HMR_2286 | H+ + NADPH + O2 + palmitoyl-CoA → 2 H2O + NADP+ + palmitoleoyl-CoA | cytosol | 1.14.19.1 | SCD or SCD5 | -
HMR_2287: Stearoyl Coenzyme A 9-Desaturase | H+ + NADPH + O2 + palmitoyl-CoA → 7-hexadecenoyl-CoA + 2 H2O + NADP+ | cytosol | 1.14.19.1 | SCD or SCD5 | -
HMR_2292: Stearoyl Coenzyme A 9-Desaturase | H+ + NADPH + O2 + stearoyl-CoA → (13Z)-octadecenoyl-CoA + 2 H2O + NADP+ | cytosol | 1.14.19.1 | SCD or SCD5 | -
HMR_2293: Stearoyl Coenzyme A 9-Desaturase | H+ + NADPH + O2 + stearoyl-CoA → cis-vaccenoyl-CoA + 2 H2O + NADP+ | cytosol | 1.14.19.1 | SCD or SCD5 | -
HMR_2294 | H+ + NADPH + O2 + stearoyl-CoA → 2 H2O + NADP+ + oleoyl-CoA | cytosol | 1.14.19.1 | SCD or SCD5 or FADS6 | -
HMR_2359: HMR 2359 | H+ + NADPH + O2 + oleoyl-CoA → (6Z,9Z)-octadecadienoyl-CoA + 2 H2O + NADP+ | cytosol | 1.14.19.- | FADS2 or FADS1 or FADS3 | -
HMR_2295: Stearoyl Coenzyme A 9-Desaturase | H+ + NADPH + O2 + stearoyl-CoA → (9E)-octadecenoyl-CoA + 2 H2O + NADP+ | cytosol | 1.14.19.1 | SCD or SCD5 | -
HMR_2296: Stearoyl Coenzyme A 9-Desaturase | H+ + NADPH + O2 + stearoyl-CoA → (7Z)-octadecenoyl-CoA + 2 H2O + NADP+ | cytosol | 1.14.19.1 | SCD or SCD5 | -
HMR_2365: HMR 2365 | (8Z,11Z)-eicosadienoyl-CoA + H+ + NADPH + O2 → (5Z,8Z,11Z)-eicosatrienoyl-CoA + 2 H2O + NADP+ | cytosol | 1.14.19.- | FADS2 or FADS1 or FADS3 | -